Cardiolipin Biosynthesis CL(a-13:0/15:0/i-17:0/a-21:0) (SMP0232230)

Organism: Homo sapiens
Category: Metabolite Pathway / Metabolic

Summary
Cardiolipin (CL) is an important component of the inner mitochondrial membrane where it constitutes about 20% of the total lipid composition. It is essential for the optimal function of numerous enzymes that are involved in mitochondrial energy metabolism (Wikipedia). Cardiolipin biosynthesis occurs mainly in the mitochondria, but there also exists an alternative synthesis route for CDP-diacylglycerol that takes place in the endoplasmic reticulum. This second route may supplement this pathway. All membrane-localized enzymes are coloured dark green in the image. First, dihydroxyacetone phosphate (or glycerone phosphate) from glycolysis is used by the cytosolic enzyme glycerol-3-phosphate dehydrogenase [NAD(+)] to synthesize sn-glycerol 3-phosphate. Second, the mitochondrial outer membrane enzyme glycerol-3-phosphate acyltransferase esterifies an acyl-group to the sn-1 position of sn-glycerol 3-phosphate to form 1-acyl-sn-glycerol 3-phosphate (lysophosphatidic acid or LPA). Third, the enzyme 1-acyl-sn-glycerol-3-phosphate acyltransferase converts LPA into phosphatidic acid (PA or 1,2-diacyl-sn-glycerol 3-phosphate) by esterifying an acyl-group to the sn-2 position of the glycerol backbone. PA is then transferred to the inner mitochondrial membrane to continue cardiolipin synthesis. Fourth, magnesium-dependent phosphatidate cytidylyltransferase catalyzes the conversion of PA into CDP-diacylglycerol. Fifth, CDP-diacylglycerol--glycerol-3-phosphate 3-phosphatidyltransferase synthesizes phosphatidylglycerophosphate (PGP). Sixth, phosphatidylglycerophosphatase and protein-tyrosine phosphatase dephosphorylates PGP to form phosphatidylglycerol (PG). Last, cardiolipin synthase catalyzes the synthesis of cardiolipin by transferring a phosphatidyl group from a second CDP-diacylglycerol to PG. It requires a divalent metal cation cofactor.

Reactions among these elements
1. Dihydroxyacetone phosphate + NADH => Glycerol 3-phosphate + NAD; enzyme: Glycerol-3-phosphate dehydrogenase [NAD(+)], cytoplasmic (GPD1)
2. Anteisotridecanoyl-CoA + Glycerol 3-phosphate => Coenzyme A + LysoPA(a-13:0/0:0); enzyme: Glycerol-3-phosphate acyltransferase (GPAM)

Proteins
Glycerol-3-phosphate dehydrogenase [NAD(+)], cytoplasmic (GPD1, P21695); 1-Acyl-sn-glycerol-3-phosphate acyltransferase epsilon (AGPAT5, Q9NUQ2); Phosphatidate cytidylyltransferase 2 (CDS2, O95674); CDP-diacylglycerol--glycerol-3-phosphate 3-phosphatidyltransferase, mitochondrial (PGS1, Q32NB8); Phosphatidylglycerophosphatase and protein-tyrosine phosphatase 1 (PTPMT1, Q8WUK0); Cardiolipin synthase (CRLS1, Q9UJA2); Glycerol-3-phosphate acyltransferase

Genes in the diagram
GPAM

Metabolites
Anteisotridecanoyl-CoA; CDP-DG(i-17:0/a-21:0); Coenzyme A; Cytidine monophosphate; Cytidine triphosphate; Dihydroxyacetone phosphate; Glycerol 3-phosphate; Hydrogen Ion; LysoPA(a-13:0/0:0); NAD; NADH; Pentadecanoyl-CoA; PG(16:0/16:0); Phosphate; Pyrophosphate; Water

References
PMID 16678169, PMID 21173190, PMID 22409430, PMID 18238778, PMID 24549054, PMID 7772607, PMID 14702039, PMID 17974005